Path2Models BMID000000142044: Isoquinoline alkaloid biosynthesis
Organism: Ruthia magnifica subsp. Calyptogena magnifica
2 reactions and 3 genes.
The model assigns no subsystems; reactions are grouped by the KEGG pathway of their KEGG reaction, so a group may be only a fragment of its pathway. Arrows are two-way because the pipeline did not curate directions.

reaction | equation | compartment | EC | gene rule | PMID
MNXR32524_i: L-tyrosine:2-oxoglutarate aminotransferase | 2-oxoglutarate + L-tyrosine zwitterion <=> 3-(4-hydroxyphenyl)pyruvate + L-glutamate | intracellular | 2.6.1.1, 2.6.1.5, 2.6.1.57, 2.6.1.9 | Rmag_0425 or Rmag_0625 or Rmag_0953 | -
MNXR14134_i: L-Tyrosine:oxygen oxidoreductase (deaminating) | H(+) + H2O + dioxygen + L-tyrosine zwitterion <=> H(+) + NH4(+) + 3-(4-hydroxyphenyl)pyruvate + hydrogen peroxide | intracellular | 1.4.3.2 | Rmag_0425 or Rmag_0625 or Rmag_0953 | -

Genes: Rmag_0425, Rmag_0625, Rmag_0953